Aminoacyl-tRNA biosynthesis in Shewanella sp. (strain W3-18-1)
Subsystem of Path2Models BMID000000140728, a genome-scale metabolic model of Shewanella sp. (strain W3-18-1). It holds 23 reactions and 46 genes.
The model assigns no subsystems; reactions are grouped by the KEGG pathway of their KEGG reaction, so a group may be only a fragment of its pathway. Arrows are two-way because the pipeline did not curate directions.

reaction | equation | compartment | EC | gene rule | PMID
MNXR55425_i: 10-Formyltetrahydrofolate:L-methionyl-tRNA N-formyltransferase | (6S)-5,6,7,8-tetrahydrofolate + N-formylmethionyl-tRNA(fMet) <-> 10-formyltetrahydrofolate(2-) + Met-tRNA(Met) | intracellular | 2.1.2.9 | Sputw3181_0023 | -
MNXR48613_i: L-Methionine:tRNAMet ligase (AMP-forming) | H(+) + diphosphate(3-) + AMP + Met-tRNA(Met) <-> ATP + L-methionine zwitterion + tRNA(Met) | intracellular | 6.1.1.10 | Sputw3181_1789 or MetaCyc_GCOY_1852_MONOMER | -
MNXR48752_i: L-glutamate:tRNA(Glu) ligase (AMP-forming) | ATP + L-glutamate + tRNA(Glu) <-> diphosphate(3-) + AMP + L-glutamyl-tRNA(Glu) | intracellular | 6.1.1.17, 6.1.1.24 | Sputw3181_1509 or MetaCyc_GCOY_1557_MONOMER or MetaCyc_GCOY_834_MONOMER | -
MNXR48610_i: L-Isoleucine:tRNA(Ile) ligase (AMP-forming) | H(+) + diphosphate(3-) + AMP + L-isoleucyl-tRNA(Ile) <-> L-isoleucine zwitterion + ATP + tRNA(Ile) | intracellular | 6.1.1.5 | Sputw3181_3106 or MetaCyc_GCOY_3204_MONOMER | -
MNXR48605_i: L-Asparagine:tRNA(Asn) ligase (AMP-forming) | H(+) + diphosphate(3-) + AMP + Asn-tRNA(Asn) <-> L-asparagine zwitterion + ATP + tRNA(Asn) | intracellular | 6.1.1.22 | Sputw3181_2222 or MetaCyc_GCOY_2298_MONOMER | -
MNXR48609_i: L-Histidine:tRNA(His) ligase (AMP-forming) | H(+) + diphosphate(3-) + AMP + L-histidyl-tRNA(His) <-> L-histidine zwitterion + ATP + tRNA(His) | intracellular | 6.1.1.21 | Sputw3181_1356 or MetaCyc_GCOY_1399_MONOMER | -
MNXR48614_i: L-Phenylalanine:tRNA(Ala) ligase (AMP-forming) | H(+) + diphosphate(3-) + AMP + L-phenylalanyl-tRNA(Phe) <-> ATP + tRNA(Phe) + L-phenylalanine | intracellular | 6.1.1.20 | Sputw3181_2180 or Sputw3181_2181 or MetaCyc_GCOY_2256_MONOMER or MetaCyc_GCOY_2257_MONOMER | -
MNXR48603_i: L-Arginine:tRNA(Arg) ligase (AMP-forming) | 2 H(+) + diphosphate(3-) + AMP + Arg-tRNA(Arg) <-> ATP + L-argininium(1+) + tRNA(Arg) | intracellular | 6.1.1.19 | Sputw3181_3622 or MetaCyc_GCOY_3726_MONOMER | -
MNXR35885_i: L-Glutamine:tRNA(Gln) ligase (AMP-forming) | H(+) + diphosphate(3-) + AMP + Gln-tRNA(Gln) <-> ATP + L-glutamine zwitterion + tRNA(Gln) | intracellular | 6.1.1.18 | Sputw3181_2619 or MetaCyc_GCOY_2717_MONOMER | -
MNXR55176_i: L-Cysteine:tRNA(Cys) ligase (AMP-forming) | H(+) + ATP + L-cysteine zwitterion + tRNA(Cys) <-> diphosphate(3-) + AMP + L-cysteinyl-tRNA(Cys) | intracellular | 6.1.1.16 | Sputw3181_2614 or MetaCyc_GCOY_2712_MONOMER | -
MNXR48608_i: glycine:tRNA(Gly) ligase (AMP-forming) | H(+) + diphosphate(3-) + AMP + glycyl-tRNA(Gly) <-> glycine + ATP + tRNA(Gly) | intracellular | 6.1.1.14 | Sputw3181_0006 or Sputw3181_0007 or MetaCyc_GCOY_6_MONOMER or MetaCyc_GCOY_7_MONOMER | -
MNXR55086_i: L-Aspartate:tRNA(Asp) ligase (AMP-forming) | ATP + L-aspartate(1-) + tRNA(Asp) <-> diphosphate(3-) + AMP + L-aspartyl-tRNA(Asn) | intracellular | 6.1.1.12, 6.1.1.23 | Sputw3181_2073 or MetaCyc_GCOY_2138_MONOMER | -
MNXR48615_i: L-Serine:tRNA(Ser) ligase (AMP-forming) | H(+) + diphosphate(3-) + AMP + L-seryl-tRNA(Ser) <-> ATP + L-serine + tRNA(Ser) | intracellular | 6.1.1.11 | Sputw3181_2005 or MetaCyc_GCOY_2070_MONOMER | -
MNXR60695_i: L-serine:tRNASec ligase (AMP-forming) | H(+) + ATP + L-serine + tRNA(Sec) <-> diphosphate(3-) + AMP + L-seryl-tRNA(Sec) | intracellular | 6.1.1.11 | Sputw3181_2005 or MetaCyc_GCOY_2070_MONOMER | -
MNXR50045_i: L-Valine:tRNAVal ligase (AMP-forming) | H(+) + diphosphate(3-) + AMP + L-valyl-tRNA(Val) <-> L-valine zwitterion + ATP + tRNA(Val) | intracellular | 6.1.1.9 | Sputw3181_1270 or MetaCyc_GCOY_1309_MONOMER | -
MNXR39686_i: L-Alanine:tRNA(Ala) ligase (AMP-forming) | H(+) + diphosphate(3-) + AMP + Ala-tRNA(Ala) <-> ATP + L-alanine zwitterion + tRNA(Ala) | intracellular | 6.1.1.7 | Sputw3181_1267 or MetaCyc_GCOY_1298_MONOMER | -
MNXR55679_i: L-Lysine:tRNALys ligase (AMP-forming) | H(+) + ATP + L-lysinium(1+) + MNXM95609 <-> diphosphate(3-) + AMP + L-lysyl-tRNA(Lys) | intracellular | 6.1.1.6 | Sputw3181_0896 or MetaCyc_GCOY_916_MONOMER | -
MNXR48611_i: L-Leucine:tRNA(Leu) ligase (AMP-forming) | H(+) + diphosphate(3-) + AMP + Leu-tRNA(Leu) <-> L-leucine zwitterion + ATP + tRNA(Leu) | intracellular | 6.1.1.4 | Sputw3181_1040 or MetaCyc_GCOY_1061_MONOMER | -
MNXR48616_i: L-Threonine:tRNA(Thr) ligase (AMP-forming) | H(+) + diphosphate(3-) + AMP + L-threonyl-tRNA(Thr) <-> L-threonine zwitterion + ATP + tRNA(Thr) | intracellular | 6.1.1.3 | Sputw3181_1994 or MetaCyc_GCOY_2059_MONOMER | -
MNXR48617_i: L-Tryptophan -tRNA(Trp) ligase (AMP-forming) | H(+) + diphosphate(3-) + AMP + L-tryptophyl-tRNA(Trp) <-> ATP + tRNA(Trp) + L-tryptophan zwitterion | intracellular | 6.1.1.2 | Sputw3181_3840 or MetaCyc_GCOY_3956_MONOMER | -
MNXR39679_i: L-Tyrosine:tRNA(Tyr) ligase (AMP-forming) | H(+) + diphosphate(3-) + AMP + L-tyrosyl-tRNA(Tyr) <-> ATP + L-tyrosine zwitterion + tRNA(Tyr) | intracellular | 6.1.1.1 | Sputw3181_3036 or MetaCyc_GCOY_3134_MONOMER | -
MNXR39691_i: L-proline:tRNA(Pro) ligase (AMP-forming) | H(+) + diphosphate(3-) + AMP + L-prolyl-tRNA(Pro) <-> L-proline + ATP + tRNA(Pro) | intracellular | 6.1.1.15 | Sputw3181_1490 or MetaCyc_GCOY_1533_MONOMER | -
MNXR55909_i: selenophosphate:L-seryl-tRNASec selenium transferase | H(+) + phosphate + L-selenocysteinyl-tRNA(Sec) <-> selenophosphate + L-seryl-tRNA(Sec) | intracellular | 2.9.1.1 | - | -

Genes: Sputw3181_0023, Sputw3181_1509, MetaCyc_GCOY_1557_MONOMER, MetaCyc_GCOY_834_MONOMER, Sputw3181_3106, MetaCyc_GCOY_3204_MONOMER, Sputw3181_2222, MetaCyc_GCOY_2298_MONOMER, Sputw3181_1356, MetaCyc_GCOY_1399_MONOMER, Sputw3181_2180, Sputw3181_2181, MetaCyc_GCOY_2256_MONOMER, MetaCyc_GCOY_2257_MONOMER, Sputw3181_3622, MetaCyc_GCOY_3726_MONOMER, Sputw3181_2619, MetaCyc_GCOY_2717_MONOMER, Sputw3181_2614, MetaCyc_GCOY_2712_MONOMER, Sputw3181_0006, Sputw3181_0007, MetaCyc_GCOY_6_MONOMER, MetaCyc_GCOY_7_MONOMER, Sputw3181_2073, MetaCyc_GCOY_2138_MONOMER, Sputw3181_2005, MetaCyc_GCOY_2070_MONOMER, Sputw3181_1789, MetaCyc_GCOY_1852_MONOMER, Sputw3181_1270, MetaCyc_GCOY_1309_MONOMER, Sputw3181_1267, MetaCyc_GCOY_1298_MONOMER, Sputw3181_0896, MetaCyc_GCOY_916_MONOMER, Sputw3181_1040, MetaCyc_GCOY_1061_MONOMER, Sputw3181_1994, MetaCyc_GCOY_2059_MONOMER, Sputw3181_3840, MetaCyc_GCOY_3956_MONOMER, Sputw3181_3036, MetaCyc_GCOY_3134_MONOMER, Sputw3181_1490, MetaCyc_GCOY_1533_MONOMER